iMM_madrid (HelikarLab/COMO): Nucleotide salvage pathway
Organism: Mus musculus
3 reactions and 2 genes.

1. Adenine phosphoribosyltransferase (ADPT), EC 2.4.2.7, 2.4.2.8
   Adenine + 5-Phospho-Alpha-D-Ribose 1-Diphosphate => AMP + Diphosphate  (cytosol)
   Genes: Aprt

2. Guanine phosphoribosyltransferase (GUAPRT), EC 2.4.2.22, 2.4.2.7, 2.4.2.8
   Guanine + 5-Phospho-Alpha-D-Ribose 1-Diphosphate => Diphosphate + Guanosine-5'-Monophosphate  (cytosol)
   Genes: Hprt1

3. Hypoxanthine phosphoribosyltransferase (Hypoxanthine) (HXPRT), EC 2.4.2.8
   Hypoxanthine + 5-Phospho-Alpha-D-Ribose 1-Diphosphate => Diphosphate + Inosine-5'-Monophosphate  (cytosol)
   Genes: Hprt1